De Novo Triacylglycerol Biosynthesis TG(i-22:0/i-17:0/i-15:0) (SMP0042267, PW043171)

Organism: Homo sapiens
Category: Metabolic

Description
A triglyceride (TG, triacylglycerol, TAG, or triacylglyceride) is an ester derived from glycerol and three fatty acids. Triglycerides are the main constituents of body fat in humans and other animals, as well as vegetable fat. They are also present in the blood to enable the bidirectional transference of adipose fat and blood glucose from the liver, and are a major component of human skin oils. (Wikipedia) De novo biosynthesis of triglycerides is also known as the phosphatidic acid pathway, and it is mainly associated with the liver and adipose tissue. All membrane-localized enzymes are coloured dark green in the image. First, dihydroxyacetone phosphate (or glycerone phosphate) from glycolysis is used by the cytosolic enzyme glycerol-3-phosphate dehydrogenase [NAD(+)] to synthesize sn-glycerol 3-phosphate. Second, the mitochondrial outer membrane enzyme glycerol-3-phosphate acyltransferase esterifies an acyl-group to the sn-1 position of sn-glycerol 3-phosphate to form 1-acyl-sn-glycerol 3-phosphate (lysophosphatidic acid or LPA). The next three steps are localized to the endoplasmic reticulum membrane. The enzyme 1-acyl-sn-glycerol-3-phosphate acyltransferase converts LPA into phosphatidic acid (1,2-diacyl-sn-glycerol 3-phosphate) by esterifying an acyl-group to the sn-2 position of the glycerol backbone. Next, magnesium-dependent phosphatidate phosphatase catalyzes the conversion of phosphatidic acid into diacylglycerol. Last, the enzyme diacylglycerol O-acyltransferase synthesizes triacylglycerol from diacylglycerol and a fatty acyl-CoA.

Proteins
Glycerol-3-phosphate acyltransferase 1, mitochondrial (GPAM, Q9HCL2); Glycerol-3-phosphate dehydrogenase [NAD(+)], cytoplasmic (GPD1, P21695); 1-acyl-sn-glycerol-3-phosphate acyltransferase alpha (AGPAT1, Q99943); Diacylglycerol O-acyltransferase 1 (DGAT1, O75907); Phosphatidate phosphatase LPIN1 (LPIN1, Q14693)

Metabolites
Coenzyme A; DG(i-22:0/i-17:0/0:0); Dihydroxyacetone phosphate; Glycerol 3-phosphate; Hydrogen Ion; Isodocosanoyl-CoA; Isoheptadecanoyl-CoA; Isopentadecanoyl-CoA; LPA(i-22:0/0:0); NAD; NADH; PA(i-22:0/i-17:0); Phosphate; TG(i-22:0/i-17:0/i-15:0); Water

Steps
1. NADH + Dihydroxyacetone phosphate + Hydrogen Ion => NAD + Glycerol 3-phosphate; catalyst: Glycerol-3-phosphate dehydrogenase [NAD(+)], cytoplasmic (GPD1)
2. Isodocosanoyl-CoA + Glycerol 3-phosphate => Coenzyme A + LPA(i-22:0/0:0); catalyst: Glycerol-3-phosphate acyltransferase 1, mitochondrial (GPAM)
3. LPA(i-22:0/0:0) + Isoheptadecanoyl-CoA => Coenzyme A + PA(i-22:0/i-17:0); catalyst: 1-acyl-sn-glycerol-3-phosphate acyltransferase alpha (AGPAT1)
4. Water + PA(i-22:0/i-17:0) => DG(i-22:0/i-17:0/0:0) + Phosphate; catalyst: Phosphatidate phosphatase LPIN1 (LPIN1)
5. Isopentadecanoyl-CoA + DG(i-22:0/i-17:0/0:0) => TG(i-22:0/i-17:0/i-15:0) + Coenzyme A; catalyst: Diacylglycerol O-acyltransferase 1 (DGAT1)

Linked pathways
Glycolysis via Dihydroxyacetone phosphate

References
PMID 18238778, PMID 21873652, PMID 16214399, PMID 8944226, PMID 24549054, PMID 7772607, PMID 14702039, PMID 17974005